Stanieria-Cyanosphaera (paromita98/RECONSTRUCTION-OF-GENOME-SCALE-METABOLIC-MODEL): epoxysqualene biosynthesis
Organism: Stanieria cyanosphaera
3 reactions and 1 gene.

- 2 Farnesyldiphosphate -> PPi + H+ + Presqualene diphosphate in the cytosol. Farnesyl-diphosphate:farnesyl-diphosphate farnesyltransferase (EC 2.5.1.21), encoded by NC_019748_1_1898149_1897352.
- NADPH + Presqualene diphosphate -> PPi + NADP + Supraene in the cytosol. presqualene-diphosphate diphosphate-lyase (reducing, squalene-forming) (EC 2.5.1.21), encoded by NC_019748_1_1898149_1897352.
- NADPH + 2 Farnesyldiphosphate -> 2 PPi + H+ + NADP + Supraene in the cytosol. Squalene synthase (EC 2.5.1.21), encoded by NC_019748_1_1898149_1897352.